Nucleotide salvage pathway in Escherichia coli SMS 3 5
Subsystem of AGORA2 Escherichia coli SMS 3 5, a genome-scale metabolic model of Escherichia coli SMS 3 5, version 2.01. It holds 4 reactions and 4 genes.

- Adenine + 5-Phospho-alpha-D-ribose 1-diphosphate → AMP + Diphosphate in the cytosol. Adenine Phosphoribosyltransferase (EC 2.4.2.7, 2.4.2.8), encoded by ECSMS35_RS02550. Rhea 16612; KEGG R00190; MetaNetX MNXR95482.
- Guanine + 5-Phospho-alpha-D-ribose 1-diphosphate → GMP + Diphosphate in the cytosol. Guanine Phosphoribosyltransferase (EC 2.4.2.22, 2.4.2.7, 2.4.2.8), encoded by ECSMS35_RS00690 or ECSMS35_RS01455. Rhea 25427; KEGG R01229; MetaNetX MNXR100409.
- Hypoxanthine + 5-Phospho-alpha-D-ribose 1-diphosphate → IMP + Diphosphate in the cytosol. Hypoxanthine Phosphoribosyltransferase (Hypoxanthine) (EC 2.4.2.8), encoded by ECSMS35_RS00690. Rhea 17976; KEGG R01132; MetaNetX MNXR100752.
- 5-Phospho-alpha-D-ribose 1-diphosphate + uracil → Diphosphate + UMP in the cytosol. uracil phosphoribosyltransferase (EC 2.4.2.9), encoded by unknown gene and ECSMS35_RS13385. KEGG R00966; MetaNetX MNXR105142.